One subsystem of Model Exported from COBRA Toolbox (emilpaulitz/PCM), a genome-scale metabolic model of an organism or community that the file does not name: 8 reactions and 21 genes.

- 2-Phosphoglycerate <=> H2O, water + Phosphoenolpyruvate in the chloroplast. 2-phospho-D-glycerate hydro-lyase (phosphoenolpyruvate-forming) (EC 4.2.1.11), encoded by lcl_OU466861.1_prot_CAH2067183.1_2577.
- H2O, water + CO2, carbon dioxide + Ribulose 1,5-bisphosphate => 2 H+, proton + 2 3-Phosphoglycerate + rubisco carboxylation/oxygenation constraint in the chloroplast. RuBisCO (EC 4.1.1.39), encoded by ((lcl_OU466859.2_prot_CAH2052076.1_702 or rbcL_GeneID:32282155_ribulose) and lcl_OU466861.1_prot_CAH2065796.1_1886) or ((lcl_OU466859.2_prot_CAH2052076.1_702 or rbcL_GeneID:32282155_ribulose) and lcl_OU466861.1_prot_CAH2065796.1_1886) or ((lcl_OU466859.2_prot_CAH2052076.1_702 or rbcL_GeneID:32282155_ribulose) and lcl_OU466861.1_prot_CAH2065796.1_1886) or ((lcl_OU466859.2_prot_CAH2052076.1_702 or rbcL_GeneID:32282155_ribulose) and lcl_OU466861.1_prot_CAH2065796.1_1886). KEGG R00024.
- D-Fructose 6-phosphate + Glyceraldehyde 3-phosphate <=> 2 H+, proton + Xylulose 5-phosphate + Erythrose 4-phosphate in the chloroplast. D-Fructose 6-phosphate:D-glyceraldehyde-3-phosphate glycolaldehyde transferase (EC 2.2.1.1), encoded by TAV2_LOCUS16016 or TAV2_LOCUS20264 or lcl_OU466861.1_prot_CAH2063336.1_205.
- 2 H+, proton + Glyceraldehyde 3-phosphate + Sedoheptulose 7-phosphate <=> D-Fructose 6-phosphate + Erythrose 4-phosphate in the chloroplast. sedoheptulose-7-phosphate:D-glyceraldehyde-3-phosphate glyceronetransferase (EC 2.2.1.2), encoded by TAV2_LOCUS18809 or lcl_OU466862.2_prot_CAH2072851.1_2979.
- Adenosine 5-diphosphate + Phosphoenolpyruvate + H+, proton => Adenosine 5-triphosphate + Pyruvate in the chloroplast. Pyr kinase (EC 2.7.1.40), encoded by (lcl_OU466857.2_prot_CAH2034938.1_1124 and lcl_OU466859.2_prot_CAH2052985.1_1232) or (lcl_OU466859.2_prot_CAH2052985.1_1232 and lcl_OU466862.2_prot_CAH2070181.1_1023). KEGG R00200.
- Adenosine 5-triphosphate + Ribulose 5-phosphate => Adenosine 5-diphosphate + H+, proton + Ribulose 1,5-bisphosphate in the chloroplast. Ru5P kinase (EC 2.7.1.19), encoded by TAV2_LOCUS2085 or lcl_OU466857.2_prot_CAH2034843.1_1075. KEGG R01523.
- Ribulose 5-phosphate <=> Xylulose 5-phosphate in the chloroplast. D-Ribulose-5-phosphate 3-epimerase (EC 5.1.3.1), encoded by TAV2_LOCUS20926 or TAV2_LOCUS6651 or lcl_OU466858.1_prot_CAH2044029.1_527 or lcl_OU466862.2_prot_CAH2073633.1_3397.
- 2-Phosphoglycerate <=> 3-Phosphoglycerate in the chloroplast. D-phosphoglycerate 2,3-phosphomutase (EC 5.4.2.11, 5.4.2.12), encoded by TAV2_LOCUS1384 or lcl_OU466857.2_prot_CAH2033594.1_208 or lcl_OU466861.1_prot_CAH2067784.1_2898.

Genes: lcl_OU466861.1_prot_CAH2067183.1_2577, TAV2_LOCUS16016, TAV2_LOCUS20264, lcl_OU466861.1_prot_CAH2063336.1_205, TAV2_LOCUS1384, lcl_OU466857.2_prot_CAH2033594.1_208, lcl_OU466861.1_prot_CAH2067784.1_2898, TAV2_LOCUS20926, TAV2_LOCUS6651, lcl_OU466858.1_prot_CAH2044029.1_527, lcl_OU466862.2_prot_CAH2073633.1_3397, TAV2_LOCUS18809, lcl_OU466862.2_prot_CAH2072851.1_2979, lcl_OU466857.2_prot_CAH2034938.1_1124, lcl_OU466859.2_prot_CAH2052985.1_1232, lcl_OU466862.2_prot_CAH2070181.1_1023, lcl_OU466859.2_prot_CAH2052076.1_702, rbcL_GeneID:32282155_ribulose, lcl_OU466861.1_prot_CAH2065796.1_1886, TAV2_LOCUS2085, lcl_OU466857.2_prot_CAH2034843.1_1075

Subsystem: MetaCyc:Rubisco shunt